Riboflavin metabolism in Acidaminococcus sp. Marseille-P4266 (metagenomic species pangenome msp_0649)
Subsystem of Gut microbiome atlas model msp_0649, a genome-scale metabolic model of Acidaminococcus sp. Marseille-P4266 (metagenomic species pangenome msp_0649). It holds 9 reactions.
The model file names no subsystems; reactions are grouped by the subsystem or pathway that their identifiers have in BiGG, VMH, KEGG or MetaCyc, so a group may be only a fragment of its pathway.

1. GTP 7,8-8,9-dihydrolase (pyrophosphate-forming), EC 3.5.4.25
   3 H2O + GTP -> PPi + Formate + H+ + 2,5-Diamino-6-(5'-phosphoribosylamino)-4-pyrimidineone  (cytosol)

2. 2,5-Diamino-6-hydroxy-4-(5-phosphoribosylamino)-pyrimidine, EC 3.5.4.26
   H2O + H+ + 2,5-Diamino-6-(5'-phosphoribosylamino)-4-pyrimidineone -> NH3 + 5-Amino-6--5-phosphoribosylaminouracil  (cytosol)

3. 5-amino-6-(5-phosphoribitylamino)uracil:NADP+ 1'-oxidoreductase, EC 1.1.1.193
   NADPH + H+ + 5-Amino-6--5-phosphoribosylaminouracil -> NADP + 5-Amino-6--5-phosphoribitylaminouracil  (cytosol)

4. pyrimidine phosphatase, EC 3.1.3.-
   H2O + 5-Amino-6--5-phosphoribitylaminouracil -> Phosphate + H+ + 4--1-D-Ribitylamino-5-aminouracil  (cytosol)

5. 6,7-Dimethyl-8-(1-D-ribityl)lumazine:6,7-dimethyl-8-(1-D-ribityl), EC 2.5.1.9
   4--1-D-Ribitylamino-5-aminouracil + 3-4-dihydroxy-2-butanone4-phosphate <-> 2 H2O + Phosphate + H+ + 6-7-Dimethyl-8--1-D-ribityllumazine  (cytosol)

6. 6,7-Dimethyl-8-(1-D-ribityl)lumazine:6,7-dimethyl-8-(1-D-ribityl), EC 2.5.1.9
   2 6-7-Dimethyl-8--1-D-ribityllumazine -> Riboflavin + 4--1-D-Ribitylamino-5-aminouracil  (cytosol)

7. ATP:riboflavin 5'-phosphotransferase, EC 2.7.1.26
   ATP + Riboflavin -> ADP + FMN  (cytosol)

8. ATP:FMN adenylyltransferase, EC 2.7.7.2
   ATP + FMN -> PPi + FAD  (cytosol)

9. 3,4-Dihydroxy-2-butanone 4-phosphate synthase, EC 4.1.99.12
   D-Ribulose5-phosphate -> Formate + H+ + 3-4-dihydroxy-2-butanone4-phosphate  (cytosol)